# Cardiolipin Biosynthesis CL(18:1(9Z)/18:3(6Z,9Z,12Z)/18:3(6Z,9Z,12Z)/20:4(8Z,11Z,14Z,17Z)) (SMP0084918, PW085936)

Organism: Caenorhabditis elegans
Category: Metabolic

## Description
Cardiolipin (CL) is an important component of the inner mitochondrial membrane where it constitutes about 20% of the total lipid composition. It is essential for the optimal function of numerous enzymes that are involved in mitochondrial energy metabolism (Wikipedia). Cardiolipin biosynthesis occurs mainly in the mitochondria, but there also exists an alternative synthesis route for CDP-diacylglycerol that takes place in the endoplasmic reticulum. This second route may supplement this pathway. All membrane-localized enzymes are coloured dark green in the image. First, dihydroxyacetone phosphate (or glycerone phosphate) from glycolysis is used by the cytosolic enzyme glycerol-3-phosphate dehydrogenase [NAD(+)] to synthesize sn-glycerol 3-phosphate. Second, the mitochondrial outer membrane enzyme glycerol-3-phosphate acyltransferase esterifies an acyl-group to the sn-1 position of sn-glycerol 3-phosphate to form 1-acyl-sn-glycerol 3-phosphate (lysophosphatidic acid or LPA). Third, the enzyme 1-acyl-sn-glycerol-3-phosphate acyltransferase converts LPA into phosphatidic acid (PA or 1,2-diacyl-sn-glycerol 3-phosphate) by esterifying an acyl-group to the sn-2 position of the glycerol backbone. PA is then transferred to the inner mitochondrial membrane to continue cardiolipin synthesis. Fourth, magnesium-dependent phosphatidate cytidylyltransferase catalyzes the conversion of PA into CDP-diacylglycerol. Fifth, CDP-diacylglycerol--glycerol-3-phosphate 3-phosphatidyltransferase synthesizes phosphatidylglycerophosphate (PGP). Sixth, phosphatidylglycerophosphatase and protein-tyrosine phosphatase dephosphorylates PGP to form phosphatidylglycerol (PG). Last, cardiolipin synthase catalyzes the synthesis of cardiolipin by transferring a phosphatidyl group from a second CDP-diacylglycerol to PG.

## Steps
1. NADH + Dihydroxyacetone phosphate + Hydrogen Ion => NAD + Glycerol 3-phosphate; catalyst: Glycerol-3-phosphate dehydrogenase [NAD(+)], cytoplasmic (gpdh-2)
2. Oleoyl-CoA + Glycerol 3-phosphate => Coenzyme A + LPA(18:1(9Z)/0:0); catalyst: Probable glycerol-3-phosphate acyltransferase, mitochondrial (acl-6)
3. LPA(18:1(9Z)/0:0) + gamma-Linolenoyl-CoA => Coenzyme A + PA(18:1(9Z)/18:3(6Z,9Z,12Z)); catalyst: Putative 1-acyl-sn-glycerol-3-phosphate acyltransferase acl-1 (acl-1)
4. Transport: PA(18:1(9Z)/18:3(6Z,9Z,12Z)) [Mitochondrial Outer Membrane] => PA(18:1(9Z)/18:3(6Z,9Z,12Z)) [Mitochondrial Inner Membrane]
5. Cytidine triphosphate + PA(18:1(9Z)/18:3(6Z,9Z,12Z)) => CDP-DG(18:1(9Z)/18:3(6Z,9Z,12Z)) + Pyrophosphate; catalyst: Phosphatidate cytidylyltransferase (cdgs-1); EC 2.7.7.41
6. CDP-DG(18:1(9Z)/18:3(6Z,9Z,12Z)) + Glycerol 3-phosphate => Cytidine monophosphate + PGP(18:1(9Z)/18:3(6Z,9Z,12Z)); catalyst: CDP-diacylglycerol--glycerol-3-phosphate 3-phosphatidyltransferase (pgs-1); EC 2.7.8.5
7. Water + PGP(18:1(9Z)/18:3(6Z,9Z,12Z)) => PG(18:1(9Z)/18:3(6Z,9Z,12Z)) + Phosphate; catalyst: Uncharacterized protein (F13D11.3)
8. PG(18:1(9Z)/18:3(6Z,9Z,12Z)) + CDP-DG(18:3(6Z,9Z,12Z)/20:4(8Z,11Z,14Z,17Z)) => Cytidine monophosphate + CL(18:1(9Z)/18:3(6Z,9Z,12Z)/18:3(6Z,9Z,12Z)/20:4(8Z,11Z,14Z,17Z)); catalyst: Probable cardiolipin synthase (CMP-forming) (crls-1)

## Linked pathways
Glycolysis via Dihydroxyacetone phosphate

## Proteins
Probable glycerol-3-phosphate dehydrogenase 2 (gpdh-2, P34517); Probable cardiolipin synthase (CMP-forming) (crls-1, O01916); Uncharacterized protein (F13D11.3, Q19388); CDP-diacylglycerol--glycerol-3-phosphate 3-phosphatidyltransferase (pgs-1, Q9BL79); Phosphatidate cytidylyltransferase (cdgs-1, P53439); Putative 1-acyl-sn-glycerol-3-phosphate acyltransferase acl-1 (acl-1, Q93841); Probable glycerol-3-phosphate acyltransferase, mitochondrial (acl-6, Q22949)

## Metabolites
CDP-DG(18:1(9Z)/18:3(6Z,9Z,12Z)); CDP-DG(18:3(6Z,9Z,12Z)/20:4(8Z,11Z,14Z,17Z)); CL(18:1(9Z)/18:3(6Z,9Z,12Z)/18:3(6Z,9Z,12Z)/20:4(8Z,11Z,14Z,17Z)); Coenzyme A; Cytidine monophosphate; Cytidine triphosphate; Dihydroxyacetone phosphate; Glycerol 3-phosphate; Hydrogen Ion; LPA(18:1(9Z)/0:0); NAD; NADH; Oleoyl-CoA; PA(18:1(9Z)/18:3(6Z,9Z,12Z)); PG(18:1(9Z)/18:3(6Z,9Z,12Z)); PGP(18:1(9Z)/18:3(6Z,9Z,12Z)); Phosphate; Pyrophosphate; Water; gamma-Linolenoyl-CoA